Glycine, serine and threonine metabolism in an organism or community that the file does not name
Subsystem of SRR9275470.asm1 (Gibbons-Lab/2021_microbiome_course_data), a genome-scale metabolic model of an organism or community that the file does not name. It holds 9 reactions and 8 genes.
The model file names no subsystems; reactions are grouped by the subsystem or pathway that their identifiers have in BiGG, VMH, KEGG or MetaCyc, so a group may be only a fragment of its pathway.

reaction | equation | compartment | EC | gene rule | PMID
ALAS | Glycine + H+ + Succinyl-CoA <=> 5-Amino-4-oxopentanoate + CO2 + CoA | cytosol | - | - | -
CHOLD3 | Choline + NADP+ => Betaine aldehyde + H+ + NADPH | cytosol | - | k141_78_24 or k141_90_26 | -
BEF | Betaine aldehyde + FAD + H2O => FADH2 + Glycine betaine + H+ | cytosol | - | - | -
DABAAT | L-2,4-Diaminobutanoate + 2-Oxoglutarate + H+ => L-Aspartate 4-semialdehyde + L-Glutamate | cytosol | 2.6.1.76 | k141_114_63 | -
GCCa: Glycine-cleavage complex | Glycine + H+ + Lipoylprotein S2X => S Aminomethyldihydrolipoylprotein CH6NS2X + CO2 | cytosol | 1.4.4.2 | k141_99_53 or (k141_117_27 and k141_99_53) | -
OBDHc: 2-Oxobutanoate dehydrogenase, cytosolic | 2-Oxobutanoate + CoA + NAD+ => CO2 + NADH + Propanoyl-CoA | cytosol | - | k141_42_97 | -
SERDA | L-Serine => 2-aminoprop-2-enoate + H2O + H+ | cytosol | - | k141_42_41 | -
APDH | 2-aminoprop-2-enoate + H2O + H+ => Ammonium + Pyruvate | cytosol | - | - | -
SER_AL: L-serine ammonia-lyase | L-Serine => H+ + Ammonia + Pyruvate | cytosol | 4.3.1.15, 4.3.1.17, 4.3.1.19 | k141_77_2 | -